One subsystem of AGORA2 Escherichia coli MP021552 7, a genome-scale metabolic model of Escherichia coli MP021552 7, version 2.01: 13 reactions and 14 genes.

- N6-(1,2-Dicarboxyethyl)-AMP <-> AMP + Fumarate in the cytosol. adenylsuccinate lyase (EC 4.3.2.2), encoded by (ECMP0215527_RS10315 or WP_000423742.1) or (ECMP0215527_RS10315 or WP_000423742.1).
- (S)-2-[5-Amino-1-(5-phospho-D-ribosyl)imidazole-4-carboxamido]succinate <-> 5-Amino-1-(5-Phospho-D-ribosyl)imidazole-4-carboxamide + Fumarate in the cytosol. adenylosuccinate lyase (EC 4.3.2.2), encoded by (ECMP0215527_RS10315 or WP_000423742.1) or (WP_000423742.1 or ECMP0215527_RS10315).
- 10-Formyltetrahydrofolate + 5-Amino-1-(5-Phospho-D-ribosyl)imidazole-4-carboxamide <-> 5-Formamido-1-(5-phospho-D-ribosyl)imidazole-4-carboxamide + 5,6,7,8-Tetrahydrofolate in the cytosol. Phosphoribosylaminoimidazolecarboxamide Formyltransferase (EC 2.1.2.3), encoded by 1116132.3.5100_12.peg.
- Water + IMP <-> 5-Formamido-1-(5-phospho-D-ribosyl)imidazole-4-carboxamide in the cytosol. IMP Cyclohydrolase (EC 2.1.2.3, 3.5.4.10), encoded by 1116132.3.5100_12.peg.
- L-glutamine + Water + 5-Phospho-alpha-D-ribose 1-diphosphate -> L-glutamate + Diphosphate + 5-Phospho-beta-D-ribosylamine in the cytosol. Glutamine Phosphoribosyldiphosphate Amidotransferase (EC 2.4.2.14), encoded by 1116132.3.3248.peg.
- ATP + Glycine + 5-Phospho-beta-D-ribosylamine -> ADP + N1-(5-Phospho-D-ribosyl)glycinamide + proton + hydrogenphosphate in the cytosol. phosphoribosylglycinamide synthetase (EC 6.3.4.13), encoded by 1116132.3.5099.peg.
- 10-Formyltetrahydrofolate + N1-(5-Phospho-D-ribosyl)glycinamide -> N2-Formyl-N1-(5-phospho-D-ribosyl)glycinamide + proton + 5,6,7,8-Tetrahydrofolate in the cytosol. phosphoribosylglycinamide formyltransferase, irreversible (EC 2.1.2.2), encoded by 1116132.3.2748_4.peg or 1116132.3.3441_3.peg.
- ATP + N2-Formyl-N1-(5-phospho-D-ribosyl)glycinamide + L-glutamine + Water -> ADP + 2-(Formamido)-N1-(5-phospho-D-ribosyl)acetamidine + L-glutamate + proton + hydrogenphosphate in the cytosol. Phosphoribosylformylglycinamidine Synthase (EC 6.3.5.3), encoded by 1116132.3.3504_5_6.peg or 1116132.3.3504_5_6.peg.
- ATP + 2-(Formamido)-N1-(5-phospho-D-ribosyl)acetamidine -> ADP + 5-amino-1-(5-phospho-D-ribosyl)imidazole + 2 proton + hydrogenphosphate in the cytosol. phosphoribosylaminoimidazole synthase (EC 6.3.3.1), encoded by 1116132.3.3440_8.peg.
- 5-amino-1-(5-phospho-D-ribosyl)imidazole + ATP + Bicarbonate -> 5-amino-1-(5-phospho-D-ribosyl)imidazole-4-carboxylate + ADP + proton + hydrogenphosphate in the cytosol. Phosphoribosylaminoimidazole carboxylase (EC 4.1.1.21), encoded by 1116132.3.1166_9.peg.
- 5-amino-1-(5-phospho-D-ribosyl)imidazole-4-carboxylate + L-aspartate + ATP -> (S)-2-[5-Amino-1-(5-phospho-D-ribosyl)imidazole-4-carboxamido]succinate + ADP + proton + hydrogenphosphate in the cytosol. phosphoribosylaminoimidazolesuccinocarboxamide synthase (EC 6.3.2.6), encoded by 1116132.3.3413_10.peg.
- ATP + Formate + N1-(5-Phospho-D-ribosyl)glycinamide -> ADP + N2-Formyl-N1-(5-phospho-D-ribosyl)glycinamide + proton + hydrogenphosphate in the cytosol. GAR transformylase-T (EC 2.1.2.-), encoded by WP_001373836.1 or ECMP0215527_RS13910.
- ATP + Inosine -> ADP + proton + IMP in the cytosol. Insosine Kinase (EC 2.7.1.73), encoded by ECMP0215527_RS05710.

Genes: ECMP0215527_RS10315, WP_000423742.1, 1116132.3.5100_12.peg, 1116132.3.1166_9.peg, 1116132.3.2748_4.peg, 1116132.3.3441_3.peg, WP_001373836.1, ECMP0215527_RS13910, 1116132.3.3248.peg, ECMP0215527_RS05710, 1116132.3.5099.peg, 1116132.3.3440_8.peg, 1116132.3.3413_10.peg, 1116132.3.3504_5_6.peg

Subsystem: Purine synthesis